Fatty acid elongation in Staphylococcus saprophyticus subsp. saprophyticus ATCC 15305 = NCTC 7292
Subsystem of KBase model GCF_000010125.1, a genome-scale metabolic model of Staphylococcus saprophyticus subsp. saprophyticus ATCC 15305 = NCTC 7292. It holds 12 reactions and 7 genes.
The model file names no subsystems; reactions are grouped by the subsystem or pathway that their identifiers have in BiGG, VMH, KEGG or MetaCyc, so a group may be only a fragment of its pathway.

reaction | equation | compartment | EC | gene rule | PMID
(S)-3-Hydroxyhexadecanoyl-CoA:NAD+ oxidoreductase | NAD + (S)-3-Hydroxyhexadecanoyl-CoA <=> NADH + H+ + 3-Oxopalmitoyl-CoA | cytosol | 1.1.1.211, 1.1.1.35 | SSP_RS02690 and SSP_RS01250 and SSP_RS02190 and fadB | -
myristoyl-CoA:acetylCoA C-myristoyltransferase | Acetyl-CoA + Myristoyl-CoA <=> CoA + 3-Oxopalmitoyl-CoA | cytosol | 2.3.1.155, 2.3.1.16 | SSP_RS10725 and SSP_RS01580 and SSP_RS12165 | -
Hexanoyl-CoA:acetyl-CoA C-acyltransferase | Acetyl-CoA + Hexanoyl-CoA <=> CoA + 3-Oxooctanoyl-CoA | cytosol | 2.3.1.16 | SSP_RS10725 and SSP_RS01580 and SSP_RS12165 | -
(S)-Hydroxyoctanoyl-CoA:NAD+ oxidoreductase | NAD + (S)-Hydroxyoctanoyl-CoA <=> NADH + H+ + 3-Oxooctanoyl-CoA | cytosol | 1.1.1.211, 1.1.1.35 | fadB and SSP_RS02690 and SSP_RS01250 and SSP_RS02190 | -
(S)-3-Hydroxytetradecanoyl-CoA:NAD+ oxidoreductase | NAD + (S)-3-Hydroxytetradecanoyl-CoA <=> NADH + H+ + 3-Oxotetradecanoyl-CoA | cytosol | 1.1.1.211, 1.1.1.35 | SSP_RS01250 and SSP_RS02690 and fadB and SSP_RS02190 | -
Lauroyl-CoA:acetyl-CoA C-acyltransferase | Acetyl-CoA + Lauroyl-CoA <=> CoA + 3-Oxotetradecanoyl-CoA | cytosol | 2.3.1.16 | SSP_RS01580 and SSP_RS10725 and SSP_RS12165 | -
(S)-Hydroxydecanoyl-CoA:NAD+ oxidoreductase | NAD + (S)-Hydroxydecanoyl-CoA <=> NADH + H+ + 3-Oxodecanoyl-CoA | cytosol | 1.1.1.211, 1.1.1.35 | SSP_RS02690 and SSP_RS01250 and SSP_RS02190 and fadB | -
Octanoyl-CoA:acetyl-CoA C-acyltransferase | Acetyl-CoA + Octanoyl-CoA <=> CoA + 3-Oxodecanoyl-CoA | cytosol | 2.3.1.16 | SSP_RS10725 and SSP_RS01580 and SSP_RS12165 | -
Decanoyl-CoA:acetyl-CoA C-acyltransferase | Acetyl-CoA + Decanoyl-CoA <=> CoA + 3-Oxododecanoyl-CoA | cytosol | 2.3.1.16 | SSP_RS10725 and SSP_RS01580 and SSP_RS12165 | -
(S)-3-Hydroxydodecanoyl-CoA:NAD+ oxidoreductase | NAD + (S)-3-Hydroxydodecanoyl-CoA <=> NADH + H+ + 3-Oxododecanoyl-CoA | cytosol | 1.1.1.211, 1.1.1.35 | SSP_RS01250 and SSP_RS02690 and fadB and SSP_RS02190 | -
(S)-Hydroxyhexanoyl-CoA:NAD+ oxidoreductase | NAD + (S)-Hydroxyhexanoyl-CoA <=> NADH + H+ + 3-Oxohexanoyl-CoA | cytosol | 1.1.1.211, 1.1.1.35 | SSP_RS02690 and fadB and SSP_RS02190 and SSP_RS01250 | -
butanoyl-CoA:acetyl-CoA C-butanoyltransferase | Acetyl-CoA + Butyryl-CoA <=> CoA + 3-Oxohexanoyl-CoA | cytosol | 2.3.1.16, 2.3.1.9 | (SSP_RS10725 and SSP_RS01580 and SSP_RS12165) or (SSP_RS01580 and SSP_RS10725) | -